Path2Models BMID000000140565: Reactions with no subsystem
Organism: Yersinia enterocolitica subsp. palearctica serotype O:9 / biotype 3 (strain 105.5R(r))
21 reactions and 54 genes.

reaction | equation | compartment | EC | gene rule | PMID
MNXR56677_i: succinate:acceptor oxidoreductase | AH2 + fumarate(2-) <=> succinate(2-) + an oxidized electron acceptor | intracellular | 1.3.99.1 | YE105_C0383 or YE105_C0384 or YE105_C0385 or YE105_C0386 or YE105_C1292 or YE105_C1293 or YE105_C1294 or YE105_C1295 | -
MNXR15065_i: R02508 | H(+) + succinate(2-) + cystathionine <=> L-cysteine zwitterion + O-succinyl-L-homoserinate(1-) | intracellular | 2.5.1.48 | YE105_C0113 | -
MNXR15807_i: O3-acetyl-L-serine:thiosulfate 2-amino-2-carboxyethyltransferase (reducing, L-cysteine-forming) | H(+) + thioredoxin + trioxidosulfanidosulfate(1-) + O-acetyl-L-serine zwitterion <=> thioredoxin disulfide + acetate + L-cysteine zwitterion + HSO(3)(-) | intracellular | 2.5.1.47, 2.5.1.49, 4.2.99.8 | YE105_C1137 or YE105_C2902 or YE105_C2910 or YE105_C2432 | -
MNXR1171_i: citrate oxaloacetate-lyase (forming acetate from the pro-S carboxymethyl group of citrate) | citrate <=> acetate + oxaloacetate | intracellular | 4.1.3.6 | YE105_C1629 or YE105_C1630 or YE105_C1631 or YE105_C1291 | -
MNXR4427_i: methanol:hydrogen-peroxide oxidoreductase | 2 H2O + formaldehyde <=> methanol + hydrogen peroxide | intracellular | 1.11.1.21, 1.11.1.6, 1.11.1.7 | YE105_C2736 | -
MNXR17316_i: R07462 | C15814 <=> C15815 | intracellular | 2.7.7.73 | YE105_C0293 | -
MNXR17319_i: R07465 | 2-iminoacetate + C15815 + L-tyrosine zwitterion <=> 4-methyl-5-(2-phosphonatooxyethyl)thiazole(2-) | intracellular | - | YE105_C0291 | -
MNXR17318_i: R07464 | 4-methyl-5-(2-phosphonatooxyethyl)thiazole(2-) <=> C15815 + 1-deoxy-D-xylulose 5-phosphate(2-) + L-tyrosine zwitterion | intracellular | - | YE105_C0291 or YE105_C0290 | -
MNXR14767_i: Cystathionine L-homocysteine-lyase (deaminating) | H2O + cystathionine <=> homocysteine zwitterion + NH4(+) + pyruvate | intracellular | 4.4.1.8 | YE105_C2198 or YE105_C3346 | -
MNXR56370_i: 2-Acetolactate pyruvate-lyase (carboxylating) | pyruvate + 2-Hydroxyethyl-ThPP <=> H(+) + 2-acetyllactate + Thiamine diphosphate | intracellular | 2.2.1.6 | YE105_C0146 or YE105_C0147 or YE105_C0777 or YE105_C0778 or YE105_C2119 or YE105_C2120 or YE105_C3736 | -
MNXR4132_i: pyruvate:NAD+ 2-oxidoreductase (CoA-acetylating) | CoA + pyruvate + NAD(+) <=> NADH(2-) + CO(2) + acetyl-CoA(4-) | intracellular | 1.2.1.-, 1.2.1.51, 1.2.4.1, 1.8.1.4, 2.3.1.12 | YE105_C0130 or YE105_C0367 or YE105_C0651 or YE105_C0813 or YE105_C0814 or YE105_C0815 or YE105_C2592 | -
MNXR48676_i: Acetyl-CoA:carbon-dioxide ligase (ADP-forming) | acetyl-CoA(4-) + Carboxybiotin-carboxyl-carrier protein <=> malonyl-CoA(5-) + Holo-[carboxylase] | intracellular | 6.4.1.2 | YE105_C0986 or YE105_C2795 or YE105_C3533 or YE105_C3534 | -
MNXR48675_i: biotin-carboxyl-carrier-protein:carbon-dioxide ligase (ADP-forming) | ATP + bicarbonate + Holo-[carboxylase] <=> Carboxybiotin-carboxyl-carrier protein + ADP + phosphate | intracellular | 6.3.4.14 | YE105_C3534 or YE105_C0986 or YE105_C2795 or YE105_C3533 | -
MNXR595_i: 2-Oxoglutarate dehydrogenase complex | CoA + 2-oxoglutarate + NAD(+) <=> NADH(2-) + CO(2) + succinyl-CoA(5-) | intracellular | 1.2.1.52, 1.2.4.2, 1.8.1.4, 2.3.1.61 | YE105_C0130 or YE105_C0815 or YE105_C1296 or YE105_C1297 | -
MNXR48458_i: 2-oxoglutarate:[dihydrolipoyllysine-residue succinyltransferase]-lipoyllysine 2-oxidoreductase (decarboxylating, acceptor-succinylating) | 2 H(+) + 2-oxoglutarate + Enzyme N6-(lipoyl)lysine <=> CO(2) + [Dihydrolipoyllysine-residue succinyltransferase] S-succinyldihydrolipoyllysine | intracellular | 1.2.4.2 | YE105_C0130 or YE105_C0815 or YE105_C1296 or YE105_C1297 | -
MNXR55423_i: R09094 | H(+) + formate <=> CO(2) + H2 | intracellular | - | YE105_C1469 or YE105_C3860 or YE105_C3861 or YE105_C3862 or YE105_C3863 | -
MNXR5662_i: RXN-13158.c | NAD(+) + (2R,3S)-3-isopropylmalate(2-) <=> NADH(2-) + CO(2) + 4-methyl-2-oxopentanoate | intracellular | 1.1.1.85 | YE105_C0773 | -
MNXR2968_i: L-Histidinol:NAD+ oxidoreductase | 3 H(+) + 2 NADH(2-) + L-histidine zwitterion <=> L-histidinol(1+) + H2O + 2 NAD(+) | intracellular | 1.1.1.23 | YE105_C1519 | -
MNXR30608_i: citrate hydroxymutase | isocitrate(3-) <=> citrate | intracellular | 4.2.1.3 | YE105_C0819 or YE105_C2243 | -
MNXR6217_i: 3-isopropylmalate dehydratase | (2S)-2-isopropylmalate(2-) <=> (2R,3S)-3-isopropylmalate(2-) | intracellular | 4.2.1.33 | YE105_C0772 or YE105_C0771 | -
BIOMASS_REACTION | glycine + L-tyrosine zwitterion + L-aspartate(1-) + L-lysinium(1+) + L-threonine zwitterion + L-isoleucine zwitterion + L-leucine zwitterion + L-valine zwitterion + L-argininium(1+) + L-asparagine zwitterion + glutamate(1-) + L-glutamine zwitterion + L-proline + L-histidine zwitterion + L-alanine zwitterion + L-serine + L-cysteine zwitterion + L-methionine zwitterion + L-phenylalanine + L-tryptophan zwitterion + AMP + GMP(3-) + CMP + UMP(2-) + dAMP + dGMP(2-) + dCMP(2-) + dTMP + glycogen + ATP => ADP + phosphate + biomass | biomass | - | - | -

Genes: YE105_C0383, YE105_C0384, YE105_C0385, YE105_C0386, YE105_C1292, YE105_C1293, YE105_C1294, YE105_C1295, YE105_C1629, YE105_C1630, YE105_C1631, YE105_C1291, YE105_C3534, YE105_C0986, YE105_C2795, YE105_C3533, YE105_C1137, YE105_C2902, YE105_C2910, YE105_C2432, YE105_C0146, YE105_C0147, YE105_C0777, YE105_C0778, YE105_C2119, YE105_C2120, YE105_C3736, YE105_C2736, YE105_C0291, YE105_C0290, YE105_C0293, YE105_C0113, YE105_C2198, YE105_C3346, YE105_C0819, YE105_C2243, YE105_C0130, YE105_C0367, YE105_C0651, YE105_C0813, YE105_C0814, YE105_C0815, YE105_C2592, YE105_C1296, YE105_C1297, YE105_C1469, YE105_C3860, YE105_C3861, YE105_C3862, YE105_C3863, YE105_C0773, YE105_C0772, YE105_C0771, YE105_C1519